Unconfirmed_Organism:___SEED_model (rprops/Ramlibacter--CW): Naphthalene degradation
Organism: an organism or community that the file does not name
5 reactions and 1 gene.
The model file names no subsystems; reactions are grouped by the subsystem or pathway that their identifiers have in BiGG, VMH, KEGG or MetaCyc, so a group may be only a fragment of its pathway.

reaction | equation | compartment | EC | gene rule | PMID
rxn04723 | H2O + NAD + 3-Methylsalicylaldehyde <-> NADH + 2 H+ + 3-Methylsalicylate | cytosol_0 | 1.2.1.- | Ga0182881_1107106 | -
rxn04737 | H2O + NAD + 2-Naphthaldehyde <-> NADH + 2 H+ + 2-Naphthoic acid | cytosol_0 | 1.2.1.- | Ga0182881_1107106 | -
rxn04727 | H2O + NAD + 1-Naphthaldehyde <-> NADH + 2 H+ + 1-Naphthoic acid | cytosol_0 | 1.2.1.- | Ga0182881_1107106 | -
salicylaldehyde:NAD+ oxidoreductase | H2O + NAD + Salicylaldehyde <-> NADH + 2 H+ + SALC | cytosol_0 | 1.2.1.-, 1.2.1.65 | Ga0182881_1107106 | -
rxn04744 | H2O + NAD + 4-Hydroxymethylsalicylaldehyde <-> NADH + 2 H+ + 4-Hydroxymethylsalicylate | cytosol_0 | 1.2.1.- | Ga0182881_1107106 | -